Phosphonate and phosphinate metabolism - Burkholderia mallei BMQ
KEGG pathway bmaq00440
Organism: Burkholderia mallei BMQ (Prokaryotes > Bacteria > Betaproteobacteria > Burkholderia)
The steps and any description are KEGG's general ones. This genome's genes are matched to them by orthology.
Class: Metabolism > Metabolism of other amino acids

Natural products containing carbon-phosphorous bonds, so-called C-P compounds, are derivatives of phosphonate and phosphinate with substitution of alkyl group for hydrogen of phosphorus-hydrogen bonds. C-P compounds have been found in many organisms, but only protists and bacteria, mostly Actinobacteria, have biosynthetic capacity. A common reaction in the biosynthetic pathway is C-P bond forming reaction from phosphoenolpyruvate (PEP) to phosphonopyruvate (PnPy) catalyzed by PEP phosphomutase. 2-Aminoethylphosphonate (AEP) is the most abundant C-P compound in the natural world. AEP derivatives include phosphonoprotein, phosphonoglycan, and phosphonolipid. Other known C-P compounds are bioactive substances used in medicine (antibiotics) and agriculture (herbicide) such as fosfomycin, FR-33289, rhizocticin, and bialaphos.

Reactions:
Phosphoenolpyruvate <=> 3-Phosphonopyruvate (R00661, EC 5.4.2.9). Catalysed by phosphoenolpyruvate phosphomutase: aepX (DM76_4710).
3-Phosphonopyruvate => Phosphonoacetaldehyde. 3-Phosphonopyruvate <=> Phosphonoacetaldehyde + CO2 (R04053, EC 4.1.1.82). Catalysed by phosphonopyruvate decarboxylase: aepY (DM76_4709).
Methylphosphonate => alpha-D-Ribose 1-methylphosphonate 5-triphosphate. ATP + Methylphosphonate <=> alpha-D-Ribose 1-methylphosphonate 5-triphosphate + Adenine (R10185, EC 2.7.8.37). Catalysed by alpha-D-ribose 1-methylphosphonate 5-triphosphate synthase subunit PhnL: phnL (DM76_1359); alpha-D-ribose 1-methylphosphonate 5-triphosphate synthase subunit PhnI: DM76_1362; alpha-D-ribose 1-methylphosphonate 5-triphosphate synthase subunit PhnH: phnH (DM76_1363); alpha-D-ribose 1-methylphosphonate 5-triphosphate synthase subunit PhnG: phnG (DM76_1364).
alpha-D-Ribose 1-methylphosphonate 5-triphosphate => alpha-D-Ribose 1-methylphosphonate 5-phosphate. alpha-D-Ribose 1-methylphosphonate 5-triphosphate + H2O <=> alpha-D-Ribose 1-methylphosphonate 5-phosphate + Diphosphate (R10186, EC 3.6.1.63). Catalysed by alpha-D-ribose 1-methylphosphonate 5-triphosphate diphosphatase: phnM (DM76_1358).
alpha-D-Ribose 1-methylphosphonate 5-phosphate => Methane + alpha-D-Ribose 1,2-cyclic phosphate 5-phosphate. alpha-D-Ribose 1-methylphosphonate 5-phosphate + S-Adenosyl-L-methionine + Reduced acceptor <=> alpha-D-Ribose 1,2-cyclic phosphate 5-phosphate + Methane + L-Methionine + 5'-Deoxyadenosine + Acceptor (R10204, EC 4.7.1.1). Catalysed by alpha-D-ribose 1-methylphosphonate 5-phosphate C-P lyase: phnJ (DM76_1361).
2-Aminoethylphosphonate => Phosphonoacetaldehyde. 2-Aminoethylphosphonate + Pyruvate <=> Phosphonoacetaldehyde + L-Alanine (R04152, EC 2.6.1.37). Catalysed by 2-aminoethylphosphonate-pyruvate transaminase: DM76_4708.
